Pathway: Lipoic acid metabolism - Cupriavidus sp. KK10
KEGG pathway cuk00785
Organism: Cupriavidus sp. KK10 (Prokaryotes > Bacteria > Betaproteobacteria > Cupriavidus)
Genes are placed on KEGG's reference pathway by orthology. The organism may not use every step.
Class: Metabolism > Metabolism of cofactors and vitamins

[Pyruvate oxidation, pyruvate => acetyl-CoA (module M00307, complete in this genome)]
(1) Pyruvate + Thiamin diphosphate => 2-(alpha-Hydroxyethyl)thiamine diphosphate. Pyruvate + Thiamin diphosphate <=> 2-(alpha-Hydroxyethyl)thiamine diphosphate + CO2 (R00014, EC 1.2.4.1). Catalysed by pyruvate dehydrogenase E1 component subunit alpha: pdhA (KB879_37820); pyruvate dehydrogenase E1 component subunit beta: KB879_37815; pyruvate dehydrogenase E1 component: aceE (KB879_07080), mdeB (KB879_11260).
(2) 2-(alpha-Hydroxyethyl)thiamine diphosphate + Enzyme N6-(lipoyl)lysine <=> [Dihydrolipoyllysine-residue acetyltransferase] S-acetyldihydrolipoyllysine + Thiamin diphosphate (R03270, EC 1.2.4.1). Catalysed by pyruvate dehydrogenase E1 component subunit alpha: pdhA; pyruvate dehydrogenase E1 component subunit beta: KB879_37815; pyruvate dehydrogenase E1 component: aceE, mdeB.
(3) [Dihydrolipoyllysine-residue acetyltransferase] S-acetyldihydrolipoyllysine => Acetyl-CoA + Enzyme N6-(dihydrolipoyl)lysine. Acetyl-CoA + Enzyme N6-(dihydrolipoyl)lysine <=> CoA + [Dihydrolipoyllysine-residue acetyltransferase] S-acetyldihydrolipoyllysine (R02569, EC 2.3.1.12). Catalysed by pyruvate dehydrogenase E2 component (dihydrolipoyllysine-residue acetyltransferase): KB879_18435, aceF (KB879_07085), KB879_37810.
- Alternative to steps 1-3: Pyruvate => Acetyl-CoA. Pyruvate + CoA + NAD+ <=> Acetyl-CoA + CO2 + NADH + H+ (R00209, EC 1.2.1.104). Catalysed by pyruvate dehydrogenase E1 component subunit alpha: pdhA; pyruvate dehydrogenase E1 component subunit beta: KB879_37815; pyruvate dehydrogenase E1 component: aceE, mdeB; dihydrolipoyl dehydrogenase: lpdA (KB879_23520), lpdA (KB879_07095), KB879_10260; pyruvate dehydrogenase E2 component (dihydrolipoyllysine-residue acetyltransferase): KB879_18435, aceF, KB879_37810.
(4) Enzyme N6-(dihydrolipoyl)lysine <=> Enzyme N6-(lipoyl)lysine. Enzyme N6-(dihydrolipoyl)lysine + NAD+ <=> Enzyme N6-(lipoyl)lysine + NADH + H+ (R07618, EC 1.8.1.4). Catalysed by dihydrolipoyl dehydrogenase: lpdA, KB879_10260.

[Lipoic acid biosynthesis, plants and bacteria, octanoyl-ACP => dihydrolipoyl-E2/H (module M00881, complete in this genome)]
(1) Octanoyl-[acp] => [Lipoyl-carrier protein E2]-N6-octanoyl-L-lysine. Octanoyl-[acp] + Lipoyl-carrier protein E2 <=> [Lipoyl-carrier protein E2]-N6-octanoyl-L-lysine + Acyl-carrier protein (R12427, EC 2.3.1.181). Catalysed by lipoyl(octanoyl) transferase: lipB (KB879_00495).
(2) [Lipoyl-carrier protein E2]-N6-octanoyl-L-lysine => Enzyme N6-(dihydrolipoyl)lysine. [Lipoyl-carrier protein E2]-N6-octanoyl-L-lysine + [Fe-S] cluster scaffold protein carrying a [4Fe-4S]2+ cluster + 2 S-Adenosyl-L-methionine + 2 Reduced [2Fe-2S] ferredoxin + 8 H+ <=> Enzyme N6-(dihydrolipoyl)lysine + [Fe-S] cluster scaffold protein + 2 Hydrogen sulfide + 4 Fe2+ + 2 L-Methionine + 2 5'-Deoxyadenosine + 2 Oxidized [2Fe-2S] ferredoxin (R12423, EC 2.8.1.8). Catalysed by lipoyl synthase: lipA (KB879_00500).
(3) From the substrate of step 1: Octanoyl-[acp] => [Glycine cleavage system H]-N6-octanoyl-L-lysine. Octanoyl-[acp] + Glycine cleavage system H <=> [Glycine cleavage system H]-N6-octanoyl-L-lysine + Acyl-carrier protein (R12428, EC 2.3.1.181). Catalysed by lipoyl(octanoyl) transferase: lipB.
(4) [Glycine cleavage system H]-N6-octanoyl-L-lysine => Dihydrolipoylprotein. [Glycine cleavage system H]-N6-octanoyl-L-lysine + [Fe-S] cluster scaffold protein carrying a [4Fe-4S]2+ cluster + 2 S-Adenosyl-L-methionine + 2 Reduced [2Fe-2S] ferredoxin + 8 H+ <=> Dihydrolipoylprotein + [Fe-S] cluster scaffold protein + 2 Hydrogen sulfide + 4 Fe2+ + 2 L-Methionine + 2 5'-Deoxyadenosine + 2 Oxidized [2Fe-2S] ferredoxin (R12424, EC 2.8.1.8). Catalysed by lipoyl synthase: lipA.

[Glycine cleavage system (module M00621, complete in this genome)]
(1) Glycine + Lipoylprotein <=> [Protein]-S8-aminomethyldihydrolipoyllysine + CO2 (R03425, EC 1.4.4.2). Catalysed by glycine cleavage system P protein (glycine dehydrogenase): gcvP (KB879_30465).
(2) [Protein]-S8-aminomethyldihydrolipoyllysine + Tetrahydrofolate <=> Dihydrolipoylprotein + 5,10-Methylenetetrahydrofolate + Ammonia (R04125, EC 2.1.2.10). Catalysed by glycine cleavage system T protein (aminomethyltransferase): gcvT (KB879_14970), gcvT (KB879_30455).
(3) Dihydrolipoylprotein <=> Lipoylprotein. Dihydrolipoylprotein + NAD+ <=> Lipoylprotein + NADH + H+ (R03815, EC 1.8.1.4). Catalysed by dihydrolipoyl dehydrogenase: lpdA, KB879_10260.
(4) From the substrate of step 2: Glycine + Tetrahydrofolate => Ammonia + 5,10-Methylenetetrahydrofolate. Glycine + Tetrahydrofolate + NAD+ <=> 5,10-Methylenetetrahydrofolate + Ammonia + CO2 + NADH + H+ (R01221, EC 1.4.1.27). Catalysed by glycine cleavage system P protein (glycine dehydrogenase): gcvP; dihydrolipoyl dehydrogenase: lpdA, KB879_10260; glycine cleavage system T protein (aminomethyltransferase): gcvT; glycine cleavage system H protein: gcvH (KB879_30460).

[Further reactions]
- Links Enzyme N6-(dihydrolipoyl)lysine + 2-Methylpropanoyl-CoA and [Dihydrolipoyllysine-residue (2-methylpropanoyl)transferase] S-(2-methylpropanoyl)dihydrolipoyllysine. 2-Methylpropanoyl-CoA + Enzyme N6-(dihydrolipoyl)lysine <=> CoA + [Dihydrolipoyllysine-residue (2-methylpropanoyl)transferase] S-(2-methylpropanoyl)dihydrolipoyllysine (R02662, EC 2.3.1.168). Catalysed by 2-oxoisovalerate dehydrogenase E2 component (dihydrolipoyl transacylase): KB879_16455.
- Links Enzyme N6-(dihydrolipoyl)lysine + (S)-2-Methylbutanoyl-CoA and [Dihydrolipoyllysine-residue (2-methylpropanoyl)transferase] S-(2-methylbutanoyl)dihydrolipoyllysine. (S)-2-Methylbutanoyl-CoA + Enzyme N6-(dihydrolipoyl)lysine <=> CoA + [Dihydrolipoyllysine-residue (2-methylpropanoyl)transferase] S-(2-methylbutanoyl)dihydrolipoyllysine (R03174, EC 2.3.1.168). Catalysed by 2-oxoisovalerate dehydrogenase E2 component (dihydrolipoyl transacylase): KB879_16455.
- Links Enzyme N6-(dihydrolipoyl)lysine + 3-Methylbutanoyl-CoA and [Dihydrolipoyllysine-residue (2-methylpropanoyl)transferase] S-(3-methylbutanoyl)dihydrolipoyllysine. 3-Methylbutanoyl-CoA + Enzyme N6-(dihydrolipoyl)lysine <=> CoA + [Dihydrolipoyllysine-residue (2-methylpropanoyl)transferase] S-(3-methylbutanoyl)dihydrolipoyllysine (R04097, EC 2.3.1.168). Catalysed by 2-oxoisovalerate dehydrogenase E2 component (dihydrolipoyl transacylase): KB879_16455.
- 2-Oxoglutarate + Thiamin diphosphate => 3-Carboxy-1-hydroxypropyl-ThPP. 2-Oxoglutarate + Thiamin diphosphate <=> 3-Carboxy-1-hydroxypropyl-ThPP + CO2 (R00621, EC 1.2.4.2). Catalysed by 2-oxoglutarate dehydrogenase E1 component: KB879_23530.
- 3-Carboxy-1-hydroxypropyl-ThPP + Enzyme N6-(lipoyl)lysine <=> [Dihydrolipoyllysine-residue succinyltransferase] S-succinyldihydrolipoyllysine + Thiamin diphosphate (R03316, EC 1.2.4.2). Catalysed by 2-oxoglutarate dehydrogenase E1 component: KB879_23530.
- Links Thiamin diphosphate + 3-Methyl-2-oxobutanoic acid and 2-Methyl-1-hydroxypropyl-ThPP. 3-Methyl-2-oxobutanoic acid + Thiamin diphosphate <=> 2-Methyl-1-hydroxypropyl-ThPP + CO2 (R07599, EC 1.2.4.4). Catalysed by 2-oxoisovalerate dehydrogenase E1 component subunit alpha: pdhA (KB879_16445); 2-oxoisovalerate dehydrogenase E1 component subunit beta: KB879_16450.
- Links 2-Methyl-1-hydroxypropyl-ThPP + Enzyme N6-(lipoyl)lysine and Thiamin diphosphate + [Dihydrolipoyllysine-residue (2-methylpropanoyl)transferase] S-(2-methylpropanoyl)dihydrolipoyllysine. 2-Methyl-1-hydroxypropyl-ThPP + Enzyme N6-(lipoyl)lysine <=> [Dihydrolipoyllysine-residue (2-methylpropanoyl)transferase] S-(2-methylpropanoyl)dihydrolipoyllysine + Thiamin diphosphate (R07600, EC 1.2.4.4). Catalysed by 2-oxoisovalerate dehydrogenase E1 component subunit alpha: pdhA; 2-oxoisovalerate dehydrogenase E1 component subunit beta: KB879_16450.
- Links Thiamin diphosphate + 4-Methyl-2-oxopentanoate and 3-Methyl-1-hydroxybutyl-ThPP. 4-Methyl-2-oxopentanoate + Thiamin diphosphate <=> 3-Methyl-1-hydroxybutyl-ThPP + CO2 (R07601, EC 1.2.4.4). Catalysed by 2-oxoisovalerate dehydrogenase E1 component subunit alpha: pdhA; 2-oxoisovalerate dehydrogenase E1 component subunit beta: KB879_16450.
- Links 3-Methyl-1-hydroxybutyl-ThPP + Enzyme N6-(lipoyl)lysine and Thiamin diphosphate + [Dihydrolipoyllysine-residue (2-methylpropanoyl)transferase] S-(3-methylbutanoyl)dihydrolipoyllysine. 3-Methyl-1-hydroxybutyl-ThPP + Enzyme N6-(lipoyl)lysine <=> [Dihydrolipoyllysine-residue (2-methylpropanoyl)transferase] S-(3-methylbutanoyl)dihydrolipoyllysine + Thiamin diphosphate (R07602, EC 1.2.4.4). Catalysed by 2-oxoisovalerate dehydrogenase E1 component subunit alpha: pdhA; 2-oxoisovalerate dehydrogenase E1 component subunit beta: KB879_16450.
- Links Thiamin diphosphate + (S)-3-Methyl-2-oxopentanoic acid and 2-Methyl-1-hydroxybutyl-ThPP. (S)-3-Methyl-2-oxopentanoic acid + Thiamin diphosphate <=> 2-Methyl-1-hydroxybutyl-ThPP + CO2 (R07603, EC 1.2.4.4). Catalysed by 2-oxoisovalerate dehydrogenase E1 component subunit alpha: pdhA; 2-oxoisovalerate dehydrogenase E1 component subunit beta: KB879_16450.
- Links 2-Methyl-1-hydroxybutyl-ThPP + Enzyme N6-(lipoyl)lysine and Thiamin diphosphate + [Dihydrolipoyllysine-residue (2-methylpropanoyl)transferase] S-(2-methylbutanoyl)dihydrolipoyllysine. 2-Methyl-1-hydroxybutyl-ThPP + Enzyme N6-(lipoyl)lysine <=> [Dihydrolipoyllysine-residue (2-methylpropanoyl)transferase] S-(2-methylbutanoyl)dihydrolipoyllysine + Thiamin diphosphate (R07604, EC 1.2.4.4). Catalysed by 2-oxoisovalerate dehydrogenase E1 component subunit alpha: pdhA; 2-oxoisovalerate dehydrogenase E1 component subunit beta: KB879_16450.
- [Dihydrolipoyllysine-residue succinyltransferase] S-glutaryldihydrolipoyllysine => Enzyme N6-(dihydrolipoyl)lysine + Glutaryl-CoA. Glutaryl-CoA + Enzyme N6-(dihydrolipoyl)lysine <=> CoA + [Dihydrolipoyllysine-residue succinyltransferase] S-glutaryldihydrolipoyllysine (R02571, EC 2.3.1.61). Catalysed by 2-oxoglutarate dehydrogenase E2 component (dihydrolipoamide succinyltransferase): odhB (KB879_23525).
- [Dihydrolipoyllysine-residue succinyltransferase] S-succinyldihydrolipoyllysine => Succinyl-CoA + Enzyme N6-(dihydrolipoyl)lysine. Succinyl-CoA + Enzyme N6-(dihydrolipoyl)lysine <=> CoA + [Dihydrolipoyllysine-residue succinyltransferase] S-succinyldihydrolipoyllysine (R02570, EC 2.3.1.61). Catalysed by 2-oxoglutarate dehydrogenase E2 component (dihydrolipoamide succinyltransferase): odhB.

[Modules complete in this genome]
- Glycine cleavage system (M00621)
- Pyruvate oxidation, pyruvate => acetyl-CoA (M00307)
- Lipoic acid biosynthesis, plants and bacteria, octanoyl-ACP => dihydrolipoyl-E2/H (M00881)
